Sphingolipid metabolism in Lacticaseibacillus paracasei N1115
Subsystem of Lactobacillus paracasei N1115 (Tjmoutinho/Lactobacillus), a genome-scale metabolic model of Lacticaseibacillus paracasei N1115. It holds 4 reactions and 4 genes.
The model file names no subsystems; reactions are grouped by the subsystem or pathway that their identifiers have in BiGG, VMH, KEGG or MetaCyc, so a group may be only a fragment of its pathway.

1. beta-D-Galactosyl-1,4-beta-D-glucosylceramide galactohydrolase, EC 3.2.1.23
   H2O + LacCer ⇌ Galactose + Glucocerebroside  (cytosol)
   Genes: 1446494_._3_._peg_._149

2. beta-D-Galactosyl-1,4-beta-D-glucosylceramide galactohydrolase, EC 3.2.1.23
   H2O + LacCer ⇌ beta D-Galactose + Glucocerebroside  (cytosol)
   Genes: 1446494_._3_._peg_._149

3. Sphingomyelin cholinephosphohydrolase, EC 3.1.4.12
   H2O + Sphingomyelin ⇌ H+ + Ceramide + Phosphocholine  (cytosol)
   Genes: 1446494_._3_._peg_._1414

4. Acylneuraminyl hydrolase, EC 3.2.1.18
   Neu5Ac + Cerebroside ⇌ H2O + GM4  (cytosol)
   Genes: 1446494_._3_._peg_._290 or 1446494_._3_._peg_._500

Genes: 1446494_._3_._peg_._149, 1446494_._3_._peg_._1414, 1446494_._3_._peg_._290, 1446494_._3_._peg_._500